Glycerophospholipid metabolism in Morganella morganii (part 1 of 2)
Subsystem of Morganella_morganii_subsp_morganii_KT (opencobra/cobratoolbox), a genome-scale metabolic model of Morganella morganii. It holds 183 reactions and 28 genes.

reaction | equation | compartment | EC | gene rule | PMID
14-methyl-hexa-decanoyl-ACP[acyl-carrier-protein] transferase | Coenzyme A + 14-methyl-hexa-decanoyl-ACP <-> acyl carrier protein + fa12coa,Anteiso-C17:0 CoA Anteisoheptadecanoyl-CoA | cytosol | - | g.24411.CDS.2395 | -
2-methylbutanoyl-CoA[acyl-carrier-protein] transferase | 2-methylbutanoyl-CoA(4-) + acyl carrier protein <-> Coenzyme A + 2-methylbutanoyl-ACP,2-methylbutyryl-ACP | cytosol | - | g.24411.CDS.2395 | -
12-methyl-tetra-decanoyl-ACP[acyl-carrier-protein] transferase | Coenzyme A + 12-methyl-tetra-decanoyl-ACP <-> acyl carrier protein + fa4coa,Anteiso-C15:0 CoA Anteisopentadecanoyl-CoA | cytosol | - | g.24411.CDS.2395 | -
2-methylpropionyl-CoA[acyl-carrier-protein] transferase | acyl carrier protein + isobutyryl-CoA(4-) <-> Coenzyme A + 2-methylpropionyl-ACP,isobutyryl-ACP | cytosol | - | g.24411.CDS.2395 | -
14-methyl-pentadecanoyl-ACP[acyl-carrier-protein] transferase | Coenzyme A + 14-methyl-pentadecanoyl-ACP <-> acyl carrier protein + fa6coa,Iso-C16:0 CoA Isohexadecanoyl-CoA | cytosol | - | g.24411.CDS.2395 | -
15-methyl-hexa-decanoyl-ACP[acyl-carrier-protein] transferase | Coenzyme A + 15-methyl-hexa-decanoyl-ACP <-> acyl carrier protein + fa11coa, Iso-C17:0 CoA Isoheptadecanoyl-CoA | cytosol | - | g.24411.CDS.2395 | -
13-methyl-tetra-decanoyl-ACP[acyl-carrier-protein] transferase | Coenzyme A + 13-methyl-tetra-decanoyl-ACP <-> acyl carrier protein + fa3coa,Iso-C15:0 CoA Isopentadecanoyl-CoA | cytosol | - | g.24411.CDS.2395 | -
12-methyl-tridecanoyl-ACP[acyl-carrier-protein] transferase | Coenzyme A + 12-methyl-tridecanoyl-ACP <-> acyl carrier protein + fa1coa,Iso-C14:0 CoA Isotetradecanoyl-CoA | cytosol | - | g.24411.CDS.2395 | -
3-methylbutanoyl-CoA[acyl-carrier-protein] transferase | acyl carrier protein + Isovaleryl-CoA <-> Coenzyme A + 3-methylbutanoyl-ACP,isovaleryl-ACP | cytosol | - | g.24411.CDS.2395 | -
hexadecanoyl-ACP[acyl-carrier-protein] transferase | Coenzyme A + Palmitoyl-ACP (n-C16:0ACP) <-> acyl carrier protein + Palmitoyl-CoA (n-C16:0CoA) | cytosol | - | g.24411.CDS.2395 | -
stearyl-ACP[acyl-carrier-protein] transferase | Coenzyme A + Octadecanoyl-ACP (n-C18:0ACP) <-> acyl carrier protein + Stearoyl-CoA (n-C18:0CoA) | cytosol | - | g.24411.CDS.2395 | -
tetradecanoyl-ACP[acyl-carrier-protein] transferase | Coenzyme A + Myristoyl-ACP (n-C14:0ACP) <-> acyl carrier protein + Tetradecanoyl-CoA (n-C14:0CoA) | cytosol | - | g.24411.CDS.2395 | -
myristoyl-1-acylglycerol-3-phosphate O-acyltransferase | Tetradecanoyl-CoA (n-C14:0CoA) + 1-tetradecanoyl-sn-glycerol 3-phosphate -> Coenzyme A + 1,2-ditetradecanoyl-sn-glycerol 3-phosphate | cytosol | - | g.24411.CDS.2783 or g.24411.CDS.1344 | -
CDP-diacylglycerol synthetase (n-C14:0) | proton + 1,2-ditetradecanoyl-sn-glycerol 3-phosphate + CTP -> Diphosphate + CDP-1,2-ditetradecanoylglycerol | cytosol | 2.7.7.41 | g.24411.CDS.1484 or g.24411.CDS.2078 | -
Phosphatidylglycerol synthase (n-C14:0) | CDP-1,2-ditetradecanoylglycerol + Glycerol 3-phosphate -> proton + CMP + Phosphatidylglycerophosphate (ditetradecanoyl, n-C14:0) | cytosol | - | g.24411.CDS.1474 or g.24411.CDS.904 or g.24411.CDS.3690 | -
phosphatidylglycerol phosphate phosphatase (n-C14:0) | Water + Phosphatidylglycerophosphate (ditetradecanoyl, n-C14:0) -> hydrogenphosphate + Phosphatidylglycerol (ditetradecanoyl, n-C14:0) | cytosol | - | g.24411.CDS.2227 | -
myristoyl-cardiolipin synthase | 2 Phosphatidylglycerol (ditetradecanoyl, n-C14:0) <-> Glycerol + cardiolipin (tetratetradecanoyl, n-C14:0) | cytosol | - | g.24411.CDS.3660 | -
palmitoyl-cardiolipin synthase | 2 Phosphatidylglycerol (dihexadecanoyl, n-C16:0) <-> Glycerol + cardiolipin (tetrahexadecanoyl, n-C16:0) | cytosol | - | g.24411.CDS.3660 | -
stearoyl-cardiolipin synthase | 2 Phosphatidylglycerol (dioctadecanoyl, n-C18:0) <-> Glycerol + cardiolipin (tetraoctadecanoyl, n-C18:0) | cytosol | - | g.24411.CDS.3660 | -
anteisopentadecanoyl-cardiolipin synthase | 2 Phosphatidylglycerol (12-methyl-tetradecanoyl, anteiso-C15) <-> Glycerol + cardiolipin (12-methyl-tetradecanoyl, anteiso-C15) | cytosol | - | g.24411.CDS.3660 | -
anteisoheptadecanoyl-cardiolipin synthase | 2 Phosphatidylglycerol (14-methyl-hexadecanoyl, anteiso-C17) <-> Glycerol + cardiolipin (14-methyl-hexadecanoyl, anteiso-C17) | cytosol | - | g.24411.CDS.3660 | -
isotetradecanoyl-cardiolipin synthase | 2 Phosphatidylglycerol (12-methyltridecanoyl, iso-C14) <-> Glycerol + cardiolipin (12-methyl-tridecanoyl, iso-C14) | cytosol | - | g.24411.CDS.3660 | -
isopentadecanoyl-cardiolipin synthase | 2 Phosphatidylglycerol (13-methyltetradecanoyl, iso-C15) <-> Glycerol + cardiolipin (13-methyl-tetradecanoyl, iso-C15) | cytosol | - | g.24411.CDS.3660 | -
isohexadecanoyl-cardiolipin synthase | 2 Phosphatidylglycerol (14-methylpentadecanoyl, iso-C16) <-> Glycerol + cardiolipin (14-methyl-pentadecanoyl, iso-C16) | cytosol | - | g.24411.CDS.3660 | -
isoheptadecanoyl-cardiolipin synthase | 2 Phosphatidylglycerol (15-methyl-hexadecanoyl, iso-C17) <-> Glycerol + cardiolipin (15-methyl-hexadecanoyl, iso-C17) | cytosol | - | g.24411.CDS.3660 | -
Glycerol dehydrogenase | Nicotinamide adenine dinucleotide + Glycerol -> proton + Nicotinamide adenine dinucleotide - reduced + glycerone | cytosol | 1.1.1.6 | g.24411.CDS.1481 or g.24411.CDS.1481 | -
glycerol kinase | ATP + Glycerol -> proton + ADP + Glycerol 3-phosphate | cytosol | 2.7.1.30 | g.24411.CDS.1042 | -
glycerol-3-phosphate acyltransferase (C12:0) | Dodecanoyl-ACP (n-C12:0ACP) + Glycerol 3-phosphate -> acyl carrier protein + 1-acyl-sn-glycerol 3-phosphate(2-) | cytosol | 2.3.1.15 | g.24411.CDS.3715 or (g.24411.CDS.2118 and g.24411.CDS.1199) | -
1-tetradecanoyl-sn-glycerol 3-phosphate O-acyltransferase (n-C12:0) | Dodecanoyl-ACP (n-C12:0ACP) + 1-acyl-sn-glycerol 3-phosphate(2-) -> acyl carrier protein + 1,2-didodecanoyl-sn-glycerol 3-phosphate | cytosol | 2.3.1.51 | g.24411.CDS.1344 or g.24411.CDS.2783 | -
CDP-diacylglycerol synthetase (n-C12:0) | proton + CTP + 1,2-didodecanoyl-sn-glycerol 3-phosphate -> Diphosphate + CDP-1,2-didodecanoylglycerol | cytosol | 2.7.7.41 | g.24411.CDS.2078 or g.24411.CDS.1484 | -
Phosphatidylglycerol synthase (n-C12:0) | CDP-1,2-didodecanoylglycerol + Glycerol 3-phosphate -> proton + CMP + Phosphatidylglycerophosphate (didodecanoyl, n-C12:0) | cytosol | 2.7.8.5 | g.24411.CDS.1474 or g.24411.CDS.904 or g.24411.CDS.3690 | -
phosphatidylglycerol phosphate phosphatase (n-C14:0) | Water + Phosphatidylglycerophosphate (didodecanoyl, n-C12:0) -> hydrogenphosphate + Phosphatidylglycerol (didodecanoyl, n-C12:0) | cytosol | 3.1.3.27 | g.24411.CDS.2227 | -
Phosphatidylserine syntase (n-C12:0) | CDP-1,2-didodecanoylglycerol + L-serine -> proton + CMP + phosphatidylserine (didodecanoyl, n-C12:0) | cytosol | 2.7.8.8 | g.24411.CDS.426 | -
Phosphatidylserine decarboxylase (n-C12:0) | proton + phosphatidylserine (didodecanoyl, n-C12:0) -> carbon dioxide + phosphatidylethanolamine (didodecanoyl, n-C12:0) | cytosol | 4.1.1.65 | g.24411.CDS.67 | -
Lysophospholipase L1 (2-acylglycerophosphotidate, n-C12:0) | Water + 1-acyl-sn-glycerol 3-phosphate(2-) -> proton + laurate + Glycerol 3-phosphate | cytosol | - | g.24411.CDS.580 | -
glycerol-3-phosphate acyltransferase (C14:0) | Myristoyl-ACP (n-C14:0ACP) + Glycerol 3-phosphate -> acyl carrier protein + 1-tetradecanoyl-sn-glycerol 3-phosphate | cytosol | 2.3.1.15 | g.24411.CDS.3715 or (g.24411.CDS.2118 and g.24411.CDS.1199) | -
1-tetradecanoyl-sn-glycerol 3-phosphate O-acyltransferase (n-C14:0) | Myristoyl-ACP (n-C14:0ACP) + 1-tetradecanoyl-sn-glycerol 3-phosphate -> acyl carrier protein + 1,2-ditetradecanoyl-sn-glycerol 3-phosphate | cytosol | 2.3.1.51 | g.24411.CDS.2783 or g.24411.CDS.1344 | -
Lysophospholipase L1 (2-acylglycerophosphotidate, n-C14:0) | Water + 1-tetradecanoyl-sn-glycerol 3-phosphate -> proton + tetradecanoate (n-C14:0) + Glycerol 3-phosphate | cytosol | - | g.24411.CDS.580 | -
glycerol-3-phosphate acyltransferase (C14:1) | cis-tetradec-7-enoyl-[acyl-carrier protein] (n-C14:1) + Glycerol 3-phosphate -> acyl carrier protein + 1-tetradec-7-enoyl-sn-glycerol 3-phosphate | cytosol | 2.3.1.15 | g.24411.CDS.3715 or (g.24411.CDS.2118 and g.24411.CDS.1199) | -
1-tetradec-7-enoyl-sn-glycerol 3-phosphate O-acyltransferase (n-C14:1) | cis-tetradec-7-enoyl-[acyl-carrier protein] (n-C14:1) + 1-tetradec-7-enoyl-sn-glycerol 3-phosphate -> acyl carrier protein + 1,2-ditetradec-7-enoyl-sn-glycerol 3-phosphate | cytosol | 2.3.1.51 | g.24411.CDS.2783 or g.24411.CDS.1344 | -
CDP-diacylglycerol synthetase (n-C14:1) | proton + CTP + 1,2-ditetradec-7-enoyl-sn-glycerol 3-phosphate -> Diphosphate + CDP-1,2-ditetradec-7-enoylglycerol | cytosol | 2.7.7.41 | g.24411.CDS.2078 or g.24411.CDS.1484 | -
Phosphatidylglycerol synthase (n-C14:1) | CDP-1,2-ditetradec-7-enoylglycerol + Glycerol 3-phosphate -> proton + CMP + Phosphatidylglycerophosphate (ditetradec-7-enoyl, n-C14:1) | cytosol | - | g.24411.CDS.904 or g.24411.CDS.1474 or g.24411.CDS.3690 | -
phosphatidylglycerol phosphate phosphatase (n-C14:1) | Water + Phosphatidylglycerophosphate (ditetradec-7-enoyl, n-C14:1) -> hydrogenphosphate + Phosphatidylglycerol (ditetradec-7-enoyl, n-C14:1) | cytosol | - | g.24411.CDS.2227 | -
Phosphatidylserine syntase (n-C14:1) | CDP-1,2-ditetradec-7-enoylglycerol + L-serine -> proton + CMP + phosphatidylserine (ditetradec-7-enoyl, n-C14:1) | cytosol | - | g.24411.CDS.426 | -
Phosphatidylserine decarboxylase (n-C14:1) | proton + phosphatidylserine (ditetradec-7-enoyl, n-C14:1) -> carbon dioxide + phosphatidylethanolamine (ditetradec-7-enoyl, n-C14:1) | cytosol | - | g.24411.CDS.67 | -
Lysophospholipase L1 (2-acylglycerophosphotidate, n-C14:1) | Water + 1-tetradec-7-enoyl-sn-glycerol 3-phosphate -> proton + Glycerol 3-phosphate + tetradecenoate (n-C14:1) | cytosol | - | g.24411.CDS.580 | -
glycerol-3-phosphate acyltransferase (C16:0) | Palmitoyl-ACP (n-C16:0ACP) + Glycerol 3-phosphate -> acyl carrier protein + 1-hexadecanoyl-sn-glycerol 3-phosphate | cytosol | 2.3.1.15 | g.24411.CDS.3715 or (g.24411.CDS.2118 and g.24411.CDS.1199) | -
palmitoyl-1-acylglycerol-3-phosphate O-acyltransferase | Palmitoyl-CoA (n-C16:0CoA) + 1-hexadecanoyl-sn-glycerol 3-phosphate -> Coenzyme A + 1,2-dihexadecanoyl-sn-glycerol 3-phosphate | cytosol | - | g.24411.CDS.2783 or g.24411.CDS.1344 | -
CDP-diacylglycerol synthetase (n-C16:0) | proton + 1,2-dihexadecanoyl-sn-glycerol 3-phosphate + CTP -> Diphosphate + CDP-1,2-dihexadecanoylglycerol | cytosol | 2.7.7.41 | g.24411.CDS.1484 or g.24411.CDS.2078 | -
Phosphatidylglycerol synthase (n-C16:0) | CDP-1,2-dihexadecanoylglycerol + Glycerol 3-phosphate -> proton + CMP + Phosphatidylglycerophosphate (dihexadecanoyl, n-C16:0) | cytosol | 2.7.8.5 | g.24411.CDS.3690 or g.24411.CDS.904 or g.24411.CDS.1474 | -
phosphatidylglycerol phosphate phosphatase (n-C16:0) | Water + Phosphatidylglycerophosphate (dihexadecanoyl, n-C16:0) -> hydrogenphosphate + Phosphatidylglycerol (dihexadecanoyl, n-C16:0) | cytosol | 3.1.3.27 | g.24411.CDS.2227 | -
Phosphatidylserine syntase (n-C16:0) | CDP-1,2-dihexadecanoylglycerol + L-serine -> proton + CMP + phosphatidylserine (dihexadecanoyl, n-C16:0) | cytosol | 2.7.8.8 | g.24411.CDS.426 | -
Phosphatidylserine decarboxylase (n-C16:0) | proton + phosphatidylserine (dihexadecanoyl, n-C16:0) -> carbon dioxide + phosphatidylethanolamine (dihexadecanoyl, n-C16:0) | cytosol | 4.1.1.65 | g.24411.CDS.67 | -
1-hexadecanoyl-sn-glycerol 3-phosphate O-acyltransferase (n-C16:0) | Palmitoyl-ACP (n-C16:0ACP) + 1-hexadecanoyl-sn-glycerol 3-phosphate -> acyl carrier protein + 1,2-dihexadecanoyl-sn-glycerol 3-phosphate | cytosol | 2.3.1.51 | g.24411.CDS.1344 or g.24411.CDS.2783 | -
Lysophospholipase L1 (2-acylglycerophosphotidate, n-C16:0) | Water + 1-hexadecanoyl-sn-glycerol 3-phosphate -> proton + Hexadecanoate (n-C16:0) + Glycerol 3-phosphate | cytosol | - | g.24411.CDS.580 | -
glycerol-3-phosphate acyltransferase (C16:1) | cis-hexadec-9-enoyl-[acyl-carrier protein] (n-C16:1) + Glycerol 3-phosphate -> acyl carrier protein + 1-hexadec-9-enoyl-sn-glycerol 3-phosphate | cytosol | 2.3.1.15 | g.24411.CDS.3715 or (g.24411.CDS.2118 and g.24411.CDS.1199) | -
1-hexadec-7-enoyl-sn-glycerol 3-phosphate O-acyltransferase (n-C16:1) | cis-hexadec-9-enoyl-[acyl-carrier protein] (n-C16:1) + 1-hexadec-9-enoyl-sn-glycerol 3-phosphate -> acyl carrier protein + 1,2-dihexadec-9-enoyl-sn-glycerol 3-phosphate | cytosol | 2.3.1.51 | g.24411.CDS.2783 or g.24411.CDS.1344 | -
CDP-diacylglycerol synthetase (n-C16:1) | proton + CTP + 1,2-dihexadec-9-enoyl-sn-glycerol 3-phosphate -> Diphosphate + CDP-1,2-dihexadec-9-enoylglycerol | cytosol | 2.7.7.41 | g.24411.CDS.1484 or g.24411.CDS.2078 | -
Phosphatidylglycerol synthase (n-C16:1) | CDP-1,2-dihexadec-9-enoylglycerol + Glycerol 3-phosphate -> proton + CMP + Phosphatidylglycerophosphate (dihexadec-9-enoyl, n-C16:1) | cytosol | 2.7.8.5 | g.24411.CDS.3690 or g.24411.CDS.904 or g.24411.CDS.1474 | -
phosphatidylglycerol phosphate phosphatase (n-C16:1) | Water + Phosphatidylglycerophosphate (dihexadec-9-enoyl, n-C16:1) -> hydrogenphosphate + Phosphatidylglycerol (dihexadec-9-enoyl, n-C16:1) | cytosol | 3.1.3.27 | g.24411.CDS.2227 | -
Phosphatidylserine syntase (n-C16:1) | CDP-1,2-dihexadec-9-enoylglycerol + L-serine -> proton + CMP + phosphatidylserine (dihexadec-9-enoyl, n-C16:1) | cytosol | 2.7.8.8 | g.24411.CDS.426 | -
Phosphatidylserine decarboxylase (n-C16:1) | proton + phosphatidylserine (dihexadec-9-enoyl, n-C16:1) -> carbon dioxide + phosphatidylethanolamine (dihexadec-9enoyl, n-C16:1) | cytosol | 4.1.1.65 | g.24411.CDS.67 | -
Lysophospholipase L1 (2-acylglycerophosphotidate, n-C16:1) | Water + 1-hexadec-9-enoyl-sn-glycerol 3-phosphate -> proton + Hexadecenoate (n-C16:1) + Glycerol 3-phosphate | cytosol | - | g.24411.CDS.580 | -
glycerol-3-phosphate acyltransferase (C18:0) | Octadecanoyl-ACP (n-C18:0ACP) + Glycerol 3-phosphate -> acyl carrier protein + 1-octadecanoyl-sn-glycerol 3-phosphate | cytosol | 2.3.1.15 | g.24411.CDS.3715 or (g.24411.CDS.1199 and g.24411.CDS.2118) | -
stearoyl-1-acylglycerol-3-phosphate O-acyltransferase | Stearoyl-CoA (n-C18:0CoA) + 1-octadecanoyl-sn-glycerol 3-phosphate -> Coenzyme A + 1,2-dioctadecanoyl-sn-glycerol 3-phosphate | cytosol | - | g.24411.CDS.1344 or g.24411.CDS.2783 | -
CDP-diacylglycerol synthetase (n-C18:0) | proton + 1,2-dioctadecanoyl-sn-glycerol 3-phosphate + CTP -> Diphosphate + CDP-1,2-dioctadecanoylglycerol | cytosol | 2.7.7.41 | g.24411.CDS.1484 or g.24411.CDS.2078 | -
Phosphatidylglycerol synthase (n-C18:0) | CDP-1,2-dioctadecanoylglycerol + Glycerol 3-phosphate -> proton + CMP + Phosphatidylglycerophosphate (dioctadecanoyl, n-C18:0) | cytosol | 2.7.8.5 | g.24411.CDS.904 or g.24411.CDS.1474 or g.24411.CDS.3690 | -
phosphatidylglycerol phosphate phosphatase (n-C18:0) | Water + Phosphatidylglycerophosphate (dioctadecanoyl, n-C18:0) -> hydrogenphosphate + Phosphatidylglycerol (dioctadecanoyl, n-C18:0) | cytosol | 3.1.3.27 | g.24411.CDS.2227 | -
Phosphatidylserine syntase (n-C18:0) | CDP-1,2-dioctadecanoylglycerol + L-serine -> proton + CMP + phosphatidylserine (dioctadecanoyl, n-C18:0) | cytosol | 2.7.8.8 | g.24411.CDS.426 | -
Phosphatidylserine decarboxylase (n-C18:0) | proton + phosphatidylserine (dioctadecanoyl, n-C18:0) -> carbon dioxide + phosphatidylethanolamine (dioctadecanoyl, n-C18:0) | cytosol | 4.1.1.65 | g.24411.CDS.67 | -
1-octadecanoyl-sn-glycerol 3-phosphate O-acyltransferase (n-C18:0) | 1-octadecanoyl-sn-glycerol 3-phosphate + Octadecanoyl-ACP (n-C18:0ACP) -> acyl carrier protein + 1,2-dioctadecanoyl-sn-glycerol 3-phosphate | cytosol | 2.3.1.51 | g.24411.CDS.2783 or g.24411.CDS.1344 | -
Lysophospholipase L1 (2-acylglycerophosphotidate, n-C18:0) | Water + 1-octadecanoyl-sn-glycerol 3-phosphate -> proton + octadecanoate (n-C18:0) + Glycerol 3-phosphate | cytosol | - | g.24411.CDS.580 | -
glycerol-3-phosphate acyltransferase (C18:1) | cis-octadec-11-enoyl-[acyl-carrier protein] (n-C18:1) + Glycerol 3-phosphate -> acyl carrier protein + 1-octadec-11-enoyl-sn-glycerol 3-phosphate | cytosol | 2.3.1.15 | g.24411.CDS.3715 or (g.24411.CDS.1199 and g.24411.CDS.2118) | -
1-octadec-7-enoyl-sn-glycerol 3-phosphate O-acyltransferase (n-C18:1) | 1-octadec-11-enoyl-sn-glycerol 3-phosphate + cis-octadec-11-enoyl-[acyl-carrier protein] (n-C18:1) -> acyl carrier protein + 1,2-dioctadec-11-enoyl-sn-glycerol 3-phosphate | cytosol | 2.3.1.51 | g.24411.CDS.1344 or g.24411.CDS.2783 | -
CDP-diacylglycerol synthetase (n-C18:1) | proton + CTP + 1,2-dioctadec-11-enoyl-sn-glycerol 3-phosphate -> Diphosphate + CDP-1,2-dioctadec-11-enoylglycerol | cytosol | 2.7.7.41 | g.24411.CDS.1484 or g.24411.CDS.2078 | -
Phosphatidylglycerol synthase (n-C18:1) | CDP-1,2-dioctadec-11-enoylglycerol + Glycerol 3-phosphate -> proton + CMP + Phosphatidylglycerophosphate (dioctadec-11-enoyl, n-C18:1) | cytosol | 2.7.8.5 | g.24411.CDS.3690 or g.24411.CDS.904 or g.24411.CDS.1474 | -
phosphatidylglycerol phosphate phosphatase (n-C18:1) | Water + Phosphatidylglycerophosphate (dioctadec-11-enoyl, n-C18:1) -> hydrogenphosphate + Phosphatidylglycerol (dioctadec-11-enoyl, n-C18:1) | cytosol | 3.1.3.27 | g.24411.CDS.2227 | -
Phosphatidylserine syntase (n-C18:1) | CDP-1,2-dioctadec-11-enoylglycerol + L-serine -> proton + CMP + phosphatidylserine (dioctadec-11-enoyl, n-C18:1) | cytosol | 2.7.8.8 | g.24411.CDS.426 | -
Phosphatidylserine decarboxylase (n-C18:1) | proton + phosphatidylserine (dioctadec-11-enoyl, n-C18:1) -> carbon dioxide + phosphatidylethanolamine (dioctadec-11-enoyl, n-C18:1) | cytosol | 4.1.1.65 | g.24411.CDS.67 | -
Lysophospholipase L1 (2-acylglycerophosphotidate, n-C18:1) | Water + 1-octadec-11-enoyl-sn-glycerol 3-phosphate -> proton + octadecenoate (n-C18:1) + Glycerol 3-phosphate | cytosol | - | g.24411.CDS.580 | -
anteisopentadecanoyl-glycerol-3-phosphate O-acyltransferase | proton + fa4coa,Anteiso-C15:0 CoA Anteisopentadecanoyl-CoA + Glycerol 3-phosphate -> Coenzyme A + 1-anteisopentadecanoyl-sn-glycerol 3-phosphate (12-methyl-tetradecanoyl, anteiso-C15) | cytosol | - | g.24411.CDS.3715 or (g.24411.CDS.1199 and g.24411.CDS.2118) | -
anteisopentadecanoyl-1-acylglycerol-3-phosphate O-acyltransferase | 1-anteisopentadecanoyl-sn-glycerol 3-phosphate (12-methyl-tetradecanoyl, anteiso-C15) + fa4coa,Anteiso-C15:0 CoA Anteisopentadecanoyl-CoA -> proton + Coenzyme A + 1,2-dianteisopentadecanoyl-sn-glycerol 3-phosphate (12-methyl-tetradecanoyl, anteiso-C15) | cytosol | - | g.24411.CDS.1344 or g.24411.CDS.2783 | -
anteisopentadecanoyl-phosphatidate cytidylyltransferase | proton + 1,2-dianteisopentadecanoyl-sn-glycerol 3-phosphate (12-methyl-tetradecanoyl, anteiso-C15) + CTP -> Diphosphate + CDP-1,2-dianteisopentadecanoylglycerol (12-methyl-tetradecanoyl, anteiso-C15) | cytosol | - | g.24411.CDS.1484 or g.24411.CDS.2078 | -
anteisopentadecanoyl-CDPdiacylglycerolsn-glycerol-3-phosphate 3-phosphatidyltransferase | CDP-1,2-dianteisopentadecanoylglycerol (12-methyl-tetradecanoyl, anteiso-C15) + Glycerol 3-phosphate -> proton + CMP + Phosphatidylglycerophosphate (12-methyl-tetradecanoyl, anteiso-C15) | cytosol | - | g.24411.CDS.3690 or g.24411.CDS.1474 or g.24411.CDS.904 | -
anteisopentadecanoyl-Phosphatidylglycerophosphate phosphohydrolase | Water + Phosphatidylglycerophosphate (12-methyl-tetradecanoyl, anteiso-C15) -> hydrogenphosphate + Phosphatidylglycerol (12-methyl-tetradecanoyl, anteiso-C15) | cytosol | - | g.24411.CDS.2227 | -
anteisopentadecanoyl-CDPdiacylglycerol-serine O-phosphatidyltransferase | CDP-1,2-dianteisopentadecanoylglycerol (12-methyl-tetradecanoyl, anteiso-C15) + L-serine -> proton + CMP + Phosphatidylserine (12-methyl-tetradecanoyl, anteiso-C15) | cytosol | - | g.24411.CDS.426 | -
anteisopentadecanoyl-phosphatidylserine decarboxylase | proton + Phosphatidylserine (12-methyl-tetradecanoyl, anteiso-C15) -> carbon dioxide + Phosphatidylethanolamine (12-methyl-tetradecanoyl, anteiso-C15) | cytosol | - | g.24411.CDS.67 | -
anteisoheptadecanoyl-glycerol-3-phosphate O-acyltransferase | fa12coa,Anteiso-C17:0 CoA Anteisoheptadecanoyl-CoA + Glycerol 3-phosphate -> Coenzyme A + 1-anteisoheptadecanoyl-sn-glycerol 3-phosphate (14-methyl-hexadecanoyl, anteiso-C17) | cytosol | - | g.24411.CDS.3715 or (g.24411.CDS.2118 and g.24411.CDS.1199) | -
anteisoheptadecanoyl-1-acylglycerol-3-phosphate O-acyltransferase | 1-anteisoheptadecanoyl-sn-glycerol 3-phosphate (14-methyl-hexadecanoyl, anteiso-C17) + fa12coa,Anteiso-C17:0 CoA Anteisoheptadecanoyl-CoA -> Coenzyme A + 1,2-dianteisoheptadecanoyl-sn-glycerol 3-phosphate (14-methyl-hexadecanoyl, anteiso-C17) | cytosol | - | g.24411.CDS.1344 or g.24411.CDS.2783 | -
anteisoheptadecanoyl-phosphatidate cytidylyltransferase | proton + 1,2-dianteisoheptadecanoyl-sn-glycerol 3-phosphate (14-methyl-hexadecanoyl, anteiso-C17) + CTP -> Diphosphate + CDP-1,2-dianteisoheptadecanoylglycerol (14-methyl-hexadecanoyl, anteiso-C17) | cytosol | - | g.24411.CDS.1484 or g.24411.CDS.2078 | -
anteisoheptadecanoyl-CDPdiacylglycerolsn-glycerol-3-phosphate 3-phosphatidyltransferase | CDP-1,2-dianteisoheptadecanoylglycerol (14-methyl-hexadecanoyl, anteiso-C17) + Glycerol 3-phosphate -> proton + CMP + Phosphatidylglycerophosphate (14-methyl-hexadecanoyl, anteiso-C17) | cytosol | - | g.24411.CDS.904 or g.24411.CDS.1474 or g.24411.CDS.3690 | -
anteisoheptadecanoyl-Phosphatidylglycerophosphate phosphohydrolase | Water + Phosphatidylglycerophosphate (14-methyl-hexadecanoyl, anteiso-C17) -> hydrogenphosphate + Phosphatidylglycerol (14-methyl-hexadecanoyl, anteiso-C17) | cytosol | - | g.24411.CDS.2227 | -
anteisoheptadecanoyl-CDPdiacylglycerol-serine O-phosphatidyltransferase | CDP-1,2-dianteisoheptadecanoylglycerol (14-methyl-hexadecanoyl, anteiso-C17) + L-serine -> proton + CMP + Phosphatidylserine (14-methyl-hexadecanoyl, anteiso-C17) | cytosol | - | g.24411.CDS.426 | -